EMBL GEMs Selenomonas ruminantium WCT3: Cysteine Metabolism
Organism: Selenomonas ruminantium WCT3
11 reactions and 14 genes.
The model file names no subsystems; reactions are grouped by the subsystem or pathway that their identifiers have in BiGG, VMH, KEGG or MetaCyc, so a group may be only a fragment of its pathway.

1. Alanyl aminopeptidase (cys-gly) (AMPTASECG), EC 3.4.13.18
   Cys-Gly + H2O -> L-Cysteine + Glycine  (cytosol)
   Genes: WP_074515467.1 or WP_074515875.1

2. Cysteine synthase  Thiosulfate (AHSERL4), EC 2.5.1.47, 2.5.1.49, 4.2.99.8
   O-Acetyl-L-serine + Reduced thioredoxin + Thiosulfate <-> Acetate + L-Cysteine + H+ + Sulfite + Oxidized thioredoxin  (cytosol)
   Genes: WP_074515847.1

3. Cysteine Desulfhydrase (CYSDS), EC 4.4.1.8
   L-Cysteine + H2O -> Hydrogen sulfide + Ammonium + Pyruvate  (cytosol)
   Genes: WP_074513510.1

4. Cysteine synthase (CYSS), EC 2.5.1.65
   O-Acetyl-L-serine + Hydrogen sulfide -> Acetate + L-Cysteine + H+  (cytosol)
   Genes: WP_074513509.1 or WP_074515847.1

5. Cysteine synthase (CYSS_2), EC 2.5.1.47, 2.5.1.65
   O-Acetyl-L-serine + Hydrogen sulfide -> Acetate + L-Cysteine  (cytosol)
   Genes: WP_074515847.1

6. Sulfate adenyltransferase (SADT2), EC 2.7.7.4
   ATP + GTP + H2O + Sulfate -> Adenosine 5'-phosphosulfate + GDP + Phosphate + Diphosphate  (cytosol)
   Genes: WP_074513529.1 or (WP_074514232.1 and WP_074514500.1)

7. Adenylyl-sulfate kinase (ADSK), EC 2.7.1.25
   Adenosine 5'-phosphosulfate + ATP -> ADP + H+ + 3'-Phosphoadenylyl sulfate  (cytosol)
   Genes: WP_074515050.1

8. Phosphoadenylyl-sulfate reductase (thioredoxin) (PAPSR), EC 1.8.4.8
   3'-Phosphoadenylyl sulfate + Reduced thioredoxin -> 2 H+ + Adenosine 3',5'-bisphosphate + Sulfite + Oxidized thioredoxin  (cytosol)
   Genes: WP_074513555.1 or WP_074514119.1

9. 3',5'-bisphosphate nucleotidase (BPNT), EC 3.1.3.7
   H2O + Adenosine 3',5'-bisphosphate -> AMP + Phosphate  (cytosol)
   Genes: WP_074514882.1

10. Serine O-acetyltransferase (SERAT), EC 2.3.1.30
   Acetyl-CoA + L-Serine <-> O-Acetyl-L-serine + Coenzyme A  (cytosol)
   Genes: WP_033170740.1

11. O-acetyl-L-serine sulfhydrylase (SLCYSS), EC 2.5.1.47
   O-Acetyl-L-serine + Thiosulfate -> Acetate + S-Sulfo-L-cysteine  (cytosol)
   Genes: WP_074514401.1 or WP_074515847.1

Genes: WP_074515050.1, WP_074515847.1, WP_074515467.1, WP_074515875.1, WP_074514882.1, WP_074513510.1, WP_074513509.1, WP_074513555.1, WP_074514119.1, WP_074513529.1, WP_074514232.1, WP_074514500.1, WP_033170740.1, WP_074514401.1